Terpenoid backbone biosynthesis in Escherichia coli 95 0941
Subsystem of AGORA2 Escherichia coli 95 0941, a genome-scale metabolic model of Escherichia coli 95 0941, version 2.01. It holds 20 reactions and 16 genes.

1. 1-deoxy-D-xylulose 5-phosphate synthase, EC 4.1.3.37
   Glyceraldehyde 3-phosphate + H+ + Pyruvate → CO2 + 1-deoxy-D-xylulose 5-phosphate  (cytosol)
   Genes: 869674.3.1657.peg

2. 1-deoxy-D-xylulose reductoisomerase, reversible, EC 1.1.1.267
   1-deoxy-D-xylulose 5-phosphate + H+ + NADPH ⇌ 2-C-methyl-D-erythritol 4-phosphate + NADP+  (cytosol)
   Genes: EC950941_RS0106950 or WP_000811923.1

3. 2-C-methyl-D-erythritol 4-phosphate cytidylyltransferase, EC 2.7.7.60
   2-C-methyl-D-erythritol 4-phosphate + CTP + H+ → 4-(cytidine 5-diphospho)-2-C-methyl-D-erythritol + Diphosphate  (cytosol)
   Genes: EC950941_RS0120090 or WP_000246136.1

4. 4-(cytidine 5-diphospho)-2-C-methyl-D-erythritol kinase, EC 2.7.1.148
   4-(cytidine 5-diphospho)-2-C-methyl-D-erythritol + ATP → 2-phospho-4-(cytidine 5-diphospho)-2-C-methyl-D-erythritol + ADP + H+  (cytosol)
   Genes: EC950941_RS0112465

5. 2-C-methyl-D-erythritol 2,4-cyclodiphosphate synthase, EC 4.6.1.12
   2-phospho-4-(cytidine 5-diphospho)-2-C-methyl-D-erythritol → 2-C-methyl-D-erythritol 2,4-cyclodiphosphate + CMP  (cytosol)
   Genes: EC950941_RS0120085 or WP_001219242.1

6. 2C-methyl-D-erythritol 2,4 cyclodiphosphate dehydratase, EC 1.17.7.1
   2-C-methyl-D-erythritol 2,4-cyclodiphosphate + NADH → 1-hydroxy-2-methyl-2-(E)-butenyl 4-diphosphate + H2O + NAD+  (cytosol)
   Genes: EC950941_RS0118970

7. 1-hydroxy-2-methyl-2-(E)-butenyl 4-diphosphate reductase (dmpp), EC 1.17.1.2
   1-hydroxy-2-methyl-2-(E)-butenyl 4-diphosphate + H+ + NADH → Dimethylallyl diphosphate + H2O + NAD+  (cytosol)
   Genes: EC950941_RS0106240 or WP_001166406.1

8. Dimethylallyl-diphosphate:aspulvinone-E dimethylallyltransferase
   Aspulvinone E + 2 Dimethylallyl diphosphate ⇌ Aspulvinone H + 2 Diphosphate  (cytosol)
   Genes: EC950941_RS0104290

9. 4-hydroxy-3-methylbut-2-enyl diphosphate reductase (NADP), reversible, EC 1.17.1.2
   1-hydroxy-2-methyl-2-(E)-butenyl 4-diphosphate + H+ + NADPH ⇌ Dimethylallyl diphosphate + H2O + NADP+  (cytosol)
   Genes: WP_001166406.1 or EC950941_RS0106240

10. dimethylallyl-diphosphate:leachianone-G 2-dimethylallyltransferase
   Dimethylallyl diphosphate + Leachianone G ⇌ Diphosphate + Sophoraflavanone G  (cytosol)
   Genes: EC950941_RS0104940

11. dimethylallyl-diphosphate:naringenin 8-dimethylallyltransferase
   Dimethylallyl diphosphate + Naringenin ⇌ Flavaprenin + Diphosphate  (cytosol)
   Genes: EC950941_RS0103670

12. 1-hydroxy-2-methyl-2-(E)-butenyl 4-diphosphate reductase (ipdp), EC 1.17.1.2
   1-hydroxy-2-methyl-2-(E)-butenyl 4-diphosphate + H+ + NADH → H2O + Isopentenyl diphosphate + NAD+  (cytosol)
   Genes: WP_001166406.1 or EC950941_RS0106240

13. geranylgeranyltranstransferase, EC 2.5.1.81
   2-trans,6-trans,10-trans-geranylgeranyl diphosphate(3-) + Isopentenyl diphosphate → all-trans-Pentaprenyl diphosphate + Diphosphate  (cytosol)
   Genes: EC950941_RS0122535

14. trans-pentaprenyltranstransferase, EC 2.5.1.90
   Isopentenyl diphosphate + all-trans-Pentaprenyl diphosphate → all-trans-Hexaprenyl diphosphate + Diphosphate  (cytosol)
   Genes: EC950941_RS0122535

15. trans-hexaprenyltranstransferase, EC 2.5.1.30
   all-trans-Hexaprenyl diphosphate + Isopentenyl diphosphate → all-trans-Heptaprenyl diphosphate + Diphosphate  (cytosol)
   Genes: EC950941_RS0122535

16. all-trans-Heptaprenyltransferase, EC 2.5.1.90
   all-trans-Heptaprenyl diphosphate + Isopentenyl diphosphate → all-trans-Octaprenyl diphosphate + Diphosphate  (cytosol)
   Genes: EC950941_RS0122535

17. prenyl transferase, EC 2.5.1.30
   Farnesyl diphosphate + 4 Isopentenyl diphosphate → all-trans-Heptaprenyl diphosphate + 4 Diphosphate  (cytosol)

18. isopentenyl-diphosphateNAD(P)+ oxidoreductase, EC 1.17.1.2
   1-hydroxy-2-methyl-2-(E)-butenyl 4-diphosphate + H+ + NADPH → H2O + Isopentenyl diphosphate + NADP+  (cytosol)
   Genes: WP_001166406.1 or EC950941_RS0106240

19. S-prenyl-L-cysteine:oxygen oxidoreductase
   H2O + O2 + Prenyl-L-cysteine → L-cysteine + Hydrogen peroxide + Prenal  (cytosol)
   Genes: WP_001295196.1

20. solanesyl-diphosphate:4-hydroxybenzoate nonaprenyltransferase
   4-hydroxybenzoate + all-trans-Nonaprenyl diphosphate; solanesyl diphosphate ⇌ Nonaprenyl-4-hydroxybenzoate + Diphosphate  (cytosol)
   Genes: EC950941_RS0104290